Primary bile acid biosynthesis in Bacteroidales bacterium CIM:MAG 858 (metagenomic species pangenome msp_0593)
Subsystem of Gut microbiome atlas model msp_0593, a genome-scale metabolic model of Bacteroidales bacterium CIM:MAG 858 (metagenomic species pangenome msp_0593). It holds 4 reactions.
The model file names no subsystems; reactions are grouped by the subsystem or pathway that their identifiers have in BiGG, VMH, KEGG or MetaCyc, so a group may be only a fragment of its pathway.

1. Taurocholate amidohydrolase (rxn02015), EC 3.5.1.24
   H2O + Taurocholate ⇌ Taurine + Cholate  (cytosol)

2. chenodeoxycholoyltaurine amidohydrolase (rxn02796), EC 3.5.1.24, 3.5.1.74
   H2O + Taurochenodeoxycholate ⇌ Taurine + Chenodiol  (cytosol)

3. Glycochenodeoxycholate amidohydrolase (rxn02795), EC 3.5.1.24
   H2O + Glycochenodeoxycholate ⇌ Glycine + Chenodiol  (cytosol)

4. Glycocholate amidohydrolase (rxn04068), EC 3.5.1.24
   H2O + Glycocholate ⇌ Glycine + Cholate  (cytosol)